Nucleotide salvage pathway in Streptococcus agalactiae str Gottschalk 992B
Subsystem of AGORA2 Streptococcus agalactiae str Gottschalk 992B, a genome-scale metabolic model of Streptococcus agalactiae str Gottschalk 992B, version 2.01. It holds 4 reactions and 8 genes.

reaction | equation | compartment | EC | gene rule | PMID
ADPT: Adenine Phosphoribosyltransferase | Adenine + 5-Phospho-alpha-D-ribose 1-diphosphate -> AMP + Diphosphate | cytosol | 2.4.2.7, 2.4.2.8 | SAG0214_RS114050 or QOR44_RS06015 [WP_000365343.1] | -
GUAPRT: Guanine Phosphoribosyltransferase | Guanine + 5-Phospho-alpha-D-ribose 1-diphosphate -> GMP + Diphosphate | cytosol | 2.4.2.22, 2.4.2.7, 2.4.2.8 | hpt [WP_000892188.1] or SAG0214_RS118600 | -
HXPRT: Hypoxanthine Phosphoribosyltransferase (Hypoxanthine) | Hypoxanthine + 5-Phospho-alpha-D-ribose 1-diphosphate -> IMP + Diphosphate | cytosol | 2.4.2.8 | hpt [WP_000892188.1] or SAG0214_RS118600 | -
UPPRT: uracil phosphoribosyltransferase | 5-Phospho-alpha-D-ribose 1-diphosphate + uracil -> Diphosphate + UMP | cytosol | 2.4.2.9 | SAG0214_RS115860 and (upp [WP_000514490.1] or QOR44_RS02145 [WP_000156042.1] or SAG0214_RS120080 or SAG0214_RS115860) | -